Metabolic pathways - Pongo pygmaeus (Bornean orangutan) (part 1 of 14)
KEGG pathway ppyg01100
Organism: Pongo pygmaeus (Bornean orangutan) (Eukaryotes > Animals > Mammals > Primates)
Projected from a reference pathway through KEGG orthologs, so not all of it need apply to this organism.
Class: Pathway map

Bile acid biosynthesis, cholesterol => cholate/chenodeoxycholate (module M00104, complete in this genome)
1) Cholesterol <=> 7alpha-Hydroxycholesterol. Cholesterol + Oxygen + [Reduced NADPH---hemoprotein reductase] <=> 7alpha-Hydroxycholesterol + [Oxidized NADPH---hemoprotein reductase] + H2O (R01463, EC 1.14.14.23). Catalysed by cholesterol 7alpha-monooxygenase: CYP7A1 (129042169).
2) 7alpha-Hydroxycholesterol <=> 7alpha-Hydroxycholest-4-en-3-one. 7alpha-Hydroxycholesterol + NAD+ <=> 7alpha-Hydroxycholest-4-en-3-one + NADH + H+ (R04263, EC 1.1.1.181). Catalysed by cholest-5-ene-3beta,7alpha-diol 3beta-dehydrogenase: HSD3B7 (129016319).
3) 7alpha-Hydroxycholest-4-en-3-one <=> 4-Cholesten-7alpha,12alpha-diol-3-one. 7alpha-Hydroxycholest-4-en-3-one + [Reduced NADPH---hemoprotein reductase] + Oxygen <=> 4-Cholesten-7alpha,12alpha-diol-3-one + [Oxidized NADPH---hemoprotein reductase] + H2O (R04826, EC 1.14.14.139). Catalysed by sterol 12-alpha-hydroxylase: CYP8B1 (129033134).
4) 4-Cholesten-7alpha,12alpha-diol-3-one <=> 7alpha,12alpha-Dihydroxy-5beta-cholestan-3-one. 7alpha,12alpha-Dihydroxy-5beta-cholestan-3-one + NADP+ <=> 4-Cholesten-7alpha,12alpha-diol-3-one + NADPH + H+ (R04823, EC 1.3.1.3). Catalysed by 3-oxo-5-beta-steroid 4-dehydrogenase: AKR1D1 (129040411).
5) 7alpha,12alpha-Dihydroxy-5beta-cholestan-3-one <=> 3alpha,7alpha,12alpha-Trihydroxy-5beta-cholestane. 3alpha,7alpha,12alpha-Trihydroxy-5beta-cholestane + NAD+ <=> 7alpha,12alpha-Dihydroxy-5beta-cholestan-3-one + NADH + H+ (R04824, EC 1.1.1.50). Catalysed by 3alpha-hydroxysteroid 3-dehydrogenase / chlordecone reductase: AKR1C4 (129006876). Alternatively: 3alpha,7alpha,12alpha-Trihydroxy-5beta-cholestane + NADP+ <=> 7alpha,12alpha-Dihydroxy-5beta-cholestan-3-one + NADPH + H+ (R04825, EC 1.1.1.50). Catalysed by 3alpha-hydroxysteroid 3-dehydrogenase / chlordecone reductase: AKR1C4.
6) 3alpha,7alpha,12alpha-Trihydroxy-5beta-cholestane <=> 3alpha,7alpha,12alpha,26-Tetrahydroxy-5beta-cholestane. 3alpha,7alpha,12alpha-Trihydroxy-5beta-cholestane + Oxygen + 2 H+ + 2 Reduced adrenal ferredoxin <=> 3alpha,7alpha,12alpha,26-Tetrahydroxy-5beta-cholestane + H2O + 2 Oxidized adrenal ferredoxin (R04807, EC 1.14.15.15). Catalysed by cholestanetriol 26-monooxygenase: CYP27A1 (129031813).
7) 3alpha,7alpha,12alpha,26-Tetrahydroxy-5beta-cholestane <=> 3alpha,7alpha,12alpha-Trihydroxy-5beta-cholestan-26-al (R08759, EC 1.14.15.15). Catalysed by cholestanetriol 26-monooxygenase: CYP27A1.
8) 3alpha,7alpha,12alpha-Trihydroxy-5beta-cholestan-26-al <=> 3alpha,7alpha,12alpha-Trihydroxy-5beta-cholestanoate. 3alpha,7alpha,12alpha-Trihydroxy-5beta-cholestan-26-al + Oxygen + 2 H+ + 2 Reduced adrenal ferredoxin <=> 3alpha,7alpha,12alpha-Trihydroxy-5beta-cholestanoate + H2O + 2 Oxidized adrenal ferredoxin (R08761, EC 1.14.15.15). Catalysed by cholestanetriol 26-monooxygenase: CYP27A1.
9) 3alpha,7alpha,12alpha-Trihydroxy-5beta-cholestanoate <=> (25R)-3alpha,7alpha,12alpha-Trihydroxy-5beta-cholestan-26-oyl-CoA. 3alpha,7alpha,12alpha-Trihydroxy-5beta-cholestanoate + ATP + CoA <=> (25R)-3alpha,7alpha,12alpha-Trihydroxy-5beta-cholestan-26-oyl-CoA + AMP + Diphosphate (R08733, EC 6.2.1.7). Catalysed by solute carrier family 27 (fatty acid transporter), member 5: SLC27A5 (129020656).
10) (25R)-3alpha,7alpha,12alpha-Trihydroxy-5beta-cholestan-26-oyl-CoA <=> (25S)-3alpha,7alpha,12alpha-Trihydroxy-5beta-cholestan-26-oyl-CoA (R08734, EC 5.1.99.4). Catalysed by alpha-methylacyl-CoA racemase: AMACR (129037065).
11) (25S)-3alpha,7alpha,12alpha-Trihydroxy-5beta-cholestan-26-oyl-CoA <=> (24E)-3alpha,7alpha,12alpha-Trihydroxy-5beta-cholest-24-enoyl-CoA. (25S)-3alpha,7alpha,12alpha-Trihydroxy-5beta-cholestan-26-oyl-CoA + Acceptor <=> (24E)-3alpha,7alpha,12alpha-Trihydroxy-5beta-cholest-24-enoyl-CoA + Reduced acceptor (R08735, EC 1.17.99.3). Catalysed by 3alpha,7alpha,12alpha-trihydroxy-5beta-cholestanoyl-CoA 24-hydroxylase: ACOX2 (129032448).
12) (24E)-3alpha,7alpha,12alpha-Trihydroxy-5beta-cholest-24-enoyl-CoA <=> (24R,25R)-3alpha,7alpha,12alpha,24-Tetrahydroxy-5beta-cholestanoyl-CoA. (24R,25R)-3alpha,7alpha,12alpha,24-Tetrahydroxy-5beta-cholestanoyl-CoA <=> (24E)-3alpha,7alpha,12alpha-Trihydroxy-5beta-cholest-24-enoyl-CoA + H2O (R04813, EC 4.2.1.107). Catalysed by (3R)-3-hydroxyacyl-CoA dehydrogenase / 3a,7a,12a-trihydroxy-5b-cholest-24-enoyl-CoA hydratase / enoyl-CoA hydratase 2: HSD17B4 (129036691).
13) (24R,25R)-3alpha,7alpha,12alpha,24-Tetrahydroxy-5beta-cholestanoyl-CoA <=> 3alpha,7alpha,12alpha-Trihydroxy-5beta-24-oxocholestanoyl-CoA. (24R,25R)-3alpha,7alpha,12alpha,24-Tetrahydroxy-5beta-cholestanoyl-CoA + NAD+ <=> 3alpha,7alpha,12alpha-Trihydroxy-5beta-24-oxocholestanoyl-CoA + NADH + H+ (R04812, EC 1.1.1.-). Catalysed by (3R)-3-hydroxyacyl-CoA dehydrogenase / 3a,7a,12a-trihydroxy-5b-cholest-24-enoyl-CoA hydratase / enoyl-CoA hydratase 2: HSD17B4.
14) 3alpha,7alpha,12alpha-Trihydroxy-5beta-24-oxocholestanoyl-CoA <=> Choloyl-CoA. Propanoyl-CoA + Choloyl-CoA <=> CoA + 3alpha,7alpha,12alpha-Trihydroxy-5beta-24-oxocholestanoyl-CoA (R03719, EC 2.3.1.176). Catalysed by sterol carrier protein 2: SCP2 (129036355).
15) Choloyl-CoA <=> Cholic acid. Choloyl-CoA + H2O <=> Cholic acid + CoA (R07296, EC 3.1.2.27). Catalysed by bile acid-CoA:amino acid N-acyltransferase: BAAT (129044183), 129044494; acyl-CoA thioesterase 8: ACOT8 (129021657).
16) From the product of step 2: 7alpha-Hydroxycholest-4-en-3-one <=> 7alpha-Hydroxy-5beta-cholestan-3-one. 7alpha-Hydroxy-5beta-cholestan-3-one + NADP+ <=> 7alpha-Hydroxycholest-4-en-3-one + NADPH + H+ (R04817, EC 1.3.1.3). Catalysed by 3-oxo-5-beta-steroid 4-dehydrogenase: AKR1D1.
17) 7alpha-Hydroxy-5beta-cholestan-3-one <=> 3alpha,7alpha-Dihydroxy-5beta-cholestane. 3alpha,7alpha-Dihydroxy-5beta-cholestane + NAD+ <=> 7alpha-Hydroxy-5beta-cholestan-3-one + NADH + H+ (R04818, EC 1.1.1.50). Catalysed by 3alpha-hydroxysteroid 3-dehydrogenase / chlordecone reductase: AKR1C4. Alternatively: 3alpha,7alpha-Dihydroxy-5beta-cholestane + NADP+ <=> 7alpha-Hydroxy-5beta-cholestan-3-one + NADPH + H+ (R04819, EC 1.1.1.50). Catalysed by 3alpha-hydroxysteroid 3-dehydrogenase / chlordecone reductase: AKR1C4.
18) 3alpha,7alpha-Dihydroxy-5beta-cholestane <=> 3alpha,7alpha,26-Trihydroxy-5beta-cholestane. 3alpha,7alpha-Dihydroxy-5beta-cholestane + Oxygen + 2 H+ + 2 Reduced adrenal ferredoxin <=> 3alpha,7alpha,26-Trihydroxy-5beta-cholestane + H2O + 2 Oxidized adrenal ferredoxin (R04806, EC 1.14.15.15). Catalysed by cholestanetriol 26-monooxygenase: CYP27A1.
19) 3alpha,7alpha,26-Trihydroxy-5beta-cholestane <=> 3alpha,7alpha-Dihydroxy-5beta-cholestan-26-al (R08758, EC 1.14.15.15). Catalysed by cholestanetriol 26-monooxygenase: CYP27A1.
20) 3alpha,7alpha-Dihydroxy-5beta-cholestan-26-al <=> 3alpha,7alpha-Dihydroxy-5beta-cholestanate. 3alpha,7alpha-Dihydroxy-5beta-cholestan-26-al + Oxygen + 2 H+ + 2 Reduced adrenal ferredoxin <=> 3alpha,7alpha-Dihydroxy-5beta-cholestanate + H2O + 2 Oxidized adrenal ferredoxin (R08760, EC 1.14.15.15). Catalysed by cholestanetriol 26-monooxygenase: CYP27A1.
21) 3alpha,7alpha-Dihydroxy-5beta-cholestanate <=> (25R)-3alpha,7alpha-Dihydroxy-5beta-cholestanoyl-CoA. 3alpha,7alpha-Dihydroxy-5beta-cholestanate + ATP + CoA <=> (25R)-3alpha,7alpha-Dihydroxy-5beta-cholestanoyl-CoA + AMP + Diphosphate (R08738, EC 6.2.1.7). Catalysed by solute carrier family 27 (fatty acid transporter), member 5: SLC27A5.
22) (25R)-3alpha,7alpha-Dihydroxy-5beta-cholestanoyl-CoA <=> (25S)-3alpha,7alpha-Dihydroxy-5beta-cholestanoyl-CoA (R08739, EC 5.1.99.4). Catalysed by alpha-methylacyl-CoA racemase: AMACR.
23) (25S)-3alpha,7alpha-Dihydroxy-5beta-cholestanoyl-CoA <=> (24E)-3alpha,7alpha-Dihydroxy-5beta-cholest-24-enoyl-CoA. (25S)-3alpha,7alpha-Dihydroxy-5beta-cholestanoyl-CoA + Acceptor <=> (24E)-3alpha,7alpha-Dihydroxy-5beta-cholest-24-enoyl-CoA + Reduced acceptor (R08740, EC 1.17.99.3). Catalysed by 3alpha,7alpha,12alpha-trihydroxy-5beta-cholestanoyl-CoA 24-hydroxylase: ACOX2.
24) (24E)-3alpha,7alpha-Dihydroxy-5beta-cholest-24-enoyl-CoA <=> (24R,25R)-3alpha,7alpha,24-Trihydroxy-5beta-cholestanoyl-CoA. (24E)-3alpha,7alpha-Dihydroxy-5beta-cholest-24-enoyl-CoA + H2O <=> (24R,25R)-3alpha,7alpha,24-Trihydroxy-5beta-cholestanoyl-CoA (R04809, EC 4.2.1.107). Catalysed by (3R)-3-hydroxyacyl-CoA dehydrogenase / 3a,7a,12a-trihydroxy-5b-cholest-24-enoyl-CoA hydratase / enoyl-CoA hydratase 2: HSD17B4.
25) (24R,25R)-3alpha,7alpha,24-Trihydroxy-5beta-cholestanoyl-CoA <=> 3alpha,7alpha-Dihydroxy-5beta-24-oxocholestanoyl-CoA. (24R,25R)-3alpha,7alpha,24-Trihydroxy-5beta-cholestanoyl-CoA + NAD+ <=> 3alpha,7alpha-Dihydroxy-5beta-24-oxocholestanoyl-CoA + NADH + H+ (R04810, EC 1.1.1.-). Catalysed by (3R)-3-hydroxyacyl-CoA dehydrogenase / 3a,7a,12a-trihydroxy-5b-cholest-24-enoyl-CoA hydratase / enoyl-CoA hydratase 2: HSD17B4.
26) 3alpha,7alpha-Dihydroxy-5beta-24-oxocholestanoyl-CoA <=> Chenodeoxycholoyl-CoA. Propanoyl-CoA + Chenodeoxycholoyl-CoA <=> CoA + 3alpha,7alpha-Dihydroxy-5beta-24-oxocholestanoyl-CoA (R04811, EC 2.3.1.176). Catalysed by sterol carrier protein 2: SCP2.
27) Chenodeoxycholoyl-CoA <=> Chenodeoxycholate. Chenodeoxycholate + CoA <=> Chenodeoxycholoyl-CoA + H2O (R03974, EC 3.1.2.27). Catalysed by bile acid-CoA:amino acid N-acyltransferase: BAAT, 129044494; acyl-CoA thioesterase 8: ACOT8.

Fatty acid biosynthesis, elongation (module M00083, complete in this genome)
1) Acetyl-[acyl-carrier protein] + Malonyl-[acyl-carrier protein] <=> Acetoacetyl-[acp]. Acetyl-[acyl-carrier protein] + Malonyl-[acyl-carrier protein] <=> Acetoacetyl-[acp] + CO2 + Acyl-carrier protein (R04355, EC 2.3.1.179, 2.3.1.85). Catalysed by fatty acid synthase, animal type: FASN (129017110); 3-oxoacyl-[acyl-carrier-protein] synthase II: OXSM (129033903).
2) Acetoacetyl-[acp] <=> (3R)-3-Hydroxybutanoyl-[acyl-carrier protein]. (3R)-3-Hydroxybutanoyl-[acyl-carrier protein] + NADP+ <=> Acetoacetyl-[acp] + NADPH + H+ (R04533, EC 2.3.1.85, 1.1.1.-). Catalysed by fatty acid synthase, animal type: FASN; carbonyl reductase 4 / 3-oxoacyl-[acyl-carrier protein] reductase beta subunit: CBR4 (129035076).
3) (3R)-3-Hydroxybutanoyl-[acyl-carrier protein] <=> But-2-enoyl-[acyl-carrier protein]. (3R)-3-Hydroxybutanoyl-[acyl-carrier protein] <=> But-2-enoyl-[acyl-carrier protein] + H2O (R04428, EC 2.3.1.85, 4.2.1.-). Catalysed by fatty acid synthase, animal type: FASN; 3-hydroxyacyl-thioester dehydratase, animal type: HTD2 (129032453).
4) But-2-enoyl-[acyl-carrier protein] <=> Butyryl-[acp]. Butyryl-[acp] + NADP+ <=> But-2-enoyl-[acyl-carrier protein] + NADPH + H+ (R04430, EC 2.3.1.85, 1.3.1.-). Catalysed by fatty acid synthase, animal type: FASN; mitochondrial enoyl-[acyl-carrier protein] reductase / trans-2-enoyl-CoA reductase: MECR (129042045).
5) Butyryl-[acp] + Malonyl-[acyl-carrier protein] <=> 3-Oxohexanoyl-[acp]. Butyryl-[acp] + Malonyl-[acyl-carrier protein] <=> 3-Oxohexanoyl-[acp] + CO2 + Acyl-carrier protein (R04952, EC 2.3.1.179, 2.3.1.85). Catalysed by fatty acid synthase, animal type: FASN; 3-oxoacyl-[acyl-carrier-protein] synthase II: OXSM.
6) 3-Oxohexanoyl-[acp] <=> (3R)-3-Hydroxyhexanoyl-[acyl-carrier protein]. (3R)-3-Hydroxyhexanoyl-[acyl-carrier protein] + NADP+ <=> 3-Oxohexanoyl-[acp] + NADPH + H+ (R04953, EC 2.3.1.85, 1.1.1.-). Catalysed by fatty acid synthase, animal type: FASN; carbonyl reductase 4 / 3-oxoacyl-[acyl-carrier protein] reductase beta subunit: CBR4.
7) (3R)-3-Hydroxyhexanoyl-[acyl-carrier protein] <=> trans-Hex-2-enoyl-[acp]. (3R)-3-Hydroxyhexanoyl-[acyl-carrier protein] <=> trans-Hex-2-enoyl-[acp] + H2O (R04954, EC 2.3.1.85, 4.2.1.-). Catalysed by fatty acid synthase, animal type: FASN; 3-hydroxyacyl-thioester dehydratase, animal type: HTD2.
8) trans-Hex-2-enoyl-[acp] <=> Hexanoyl-[acp]. Hexanoyl-[acp] + NADP+ <=> trans-Hex-2-enoyl-[acp] + NADPH + H+ (R04956, EC 2.3.1.85, 1.3.1.-). Catalysed by fatty acid synthase, animal type: FASN; mitochondrial enoyl-[acyl-carrier protein] reductase / trans-2-enoyl-CoA reductase: MECR.
9) Hexanoyl-[acp] + Malonyl-[acyl-carrier protein] <=> 3-Oxooctanoyl-[acp]. Hexanoyl-[acp] + Malonyl-[acyl-carrier protein] <=> 3-Oxooctanoyl-[acp] + CO2 + Acyl-carrier protein (R04957, EC 2.3.1.179, 2.3.1.85). Catalysed by fatty acid synthase, animal type: FASN; 3-oxoacyl-[acyl-carrier-protein] synthase II: OXSM.
10) 3-Oxooctanoyl-[acp] <=> (3R)-3-Hydroxyoctanoyl-[acyl-carrier protein]. (3R)-3-Hydroxyoctanoyl-[acyl-carrier protein] + NADP+ <=> 3-Oxooctanoyl-[acp] + NADPH + H+ (R04536, EC 2.3.1.85, 1.1.1.-). Catalysed by fatty acid synthase, animal type: FASN; carbonyl reductase 4 / 3-oxoacyl-[acyl-carrier protein] reductase beta subunit: CBR4.
11) (3R)-3-Hydroxyoctanoyl-[acyl-carrier protein] <=> trans-Oct-2-enoyl-[acp]. (3R)-3-Hydroxyoctanoyl-[acyl-carrier protein] <=> trans-Oct-2-enoyl-[acp] + H2O (R04537, EC 2.3.1.85, 4.2.1.-). Catalysed by fatty acid synthase, animal type: FASN; 3-hydroxyacyl-thioester dehydratase, animal type: HTD2.
12) trans-Oct-2-enoyl-[acp] <=> Octanoyl-[acp]. Octanoyl-[acp] + NADP+ <=> trans-Oct-2-enoyl-[acp] + NADPH + H+ (R04959, EC 2.3.1.85, 1.3.1.-). Catalysed by fatty acid synthase, animal type: FASN; mitochondrial enoyl-[acyl-carrier protein] reductase / trans-2-enoyl-CoA reductase: MECR.
13) Octanoyl-[acp] + Malonyl-[acyl-carrier protein] <=> 3-Oxodecanoyl-[acp]. Octanoyl-[acp] + Malonyl-[acyl-carrier protein] <=> 3-Oxodecanoyl-[acp] + CO2 + Acyl-carrier protein (R04960, EC 2.3.1.179, 2.3.1.85). Catalysed by fatty acid synthase, animal type: FASN; 3-oxoacyl-[acyl-carrier-protein] synthase II: OXSM.
14) 3-Oxodecanoyl-[acp] <=> (3R)-3-Hydroxydecanoyl-[acyl-carrier protein]. (3R)-3-Hydroxydecanoyl-[acyl-carrier protein] + NADP+ <=> 3-Oxodecanoyl-[acp] + NADPH (R04534, EC 2.3.1.85, 1.1.1.-). Catalysed by fatty acid synthase, animal type: FASN; carbonyl reductase 4 / 3-oxoacyl-[acyl-carrier protein] reductase beta subunit: CBR4.
15) (3R)-3-Hydroxydecanoyl-[acyl-carrier protein] <=> trans-Dec-2-enoyl-[acp]. (3R)-3-Hydroxydecanoyl-[acyl-carrier protein] <=> trans-Dec-2-enoyl-[acp] + H2O (R04535, EC 2.3.1.85, 4.2.1.-). Catalysed by fatty acid synthase, animal type: FASN; 3-hydroxyacyl-thioester dehydratase, animal type: HTD2.
16) trans-Dec-2-enoyl-[acp] <=> Decanoyl-[acp]. Decanoyl-[acp] + NADP+ <=> trans-Dec-2-enoyl-[acp] + NADPH + H+ (R04962, EC 2.3.1.85, 1.3.1.-). Catalysed by fatty acid synthase, animal type: FASN; mitochondrial enoyl-[acyl-carrier protein] reductase / trans-2-enoyl-CoA reductase: MECR.
17) Decanoyl-[acp] + Malonyl-[acyl-carrier protein] <=> 3-Oxododecanoyl-[acp]. Decanoyl-[acp] + Malonyl-[acyl-carrier protein] <=> 3-Oxododecanoyl-[acp] + CO2 + Acyl-carrier protein (R04963, EC 2.3.1.179, 2.3.1.85). Catalysed by fatty acid synthase, animal type: FASN; 3-oxoacyl-[acyl-carrier-protein] synthase II: OXSM.
18) 3-Oxododecanoyl-[acp] <=> (3R)-3-Hydroxydodecanoyl-[acyl-carrier protein]. (3R)-3-Hydroxydodecanoyl-[acyl-carrier protein] + NADP+ <=> 3-Oxododecanoyl-[acp] + NADPH + H+ (R04964, EC 2.3.1.85, 1.1.1.-). Catalysed by fatty acid synthase, animal type: FASN; carbonyl reductase 4 / 3-oxoacyl-[acyl-carrier protein] reductase beta subunit: CBR4.
19) (3R)-3-Hydroxydodecanoyl-[acyl-carrier protein] <=> trans-Dodec-2-enoyl-[acp]. (3R)-3-Hydroxydodecanoyl-[acyl-carrier protein] <=> trans-Dodec-2-enoyl-[acp] + H2O (R04965, EC 2.3.1.85, 4.2.1.-). Catalysed by fatty acid synthase, animal type: FASN; 3-hydroxyacyl-thioester dehydratase, animal type: HTD2.
20) trans-Dodec-2-enoyl-[acp] <=> Dodecanoyl-[acyl-carrier protein]. Dodecanoyl-[acyl-carrier protein] + NADP+ <=> trans-Dodec-2-enoyl-[acp] + NADPH + H+ (R04725, EC 2.3.1.85, 1.3.1.-). Catalysed by fatty acid synthase, animal type: FASN; mitochondrial enoyl-[acyl-carrier protein] reductase / trans-2-enoyl-CoA reductase: MECR.
21) Dodecanoyl-[acyl-carrier protein] + Malonyl-[acyl-carrier protein] <=> 3-Oxotetradecanoyl-[acp]. Dodecanoyl-[acyl-carrier protein] + Malonyl-[acyl-carrier protein] <=> 3-Oxotetradecanoyl-[acp] + CO2 + Acyl-carrier protein (R04726, EC 2.3.1.179, 2.3.1.85). Catalysed by fatty acid synthase, animal type: FASN; 3-oxoacyl-[acyl-carrier-protein] synthase II: OXSM.
22) 3-Oxotetradecanoyl-[acp] <=> (3R)-3-Hydroxytetradecanoyl-[acyl-carrier protein]. (3R)-3-Hydroxytetradecanoyl-[acyl-carrier protein] + NADP+ <=> 3-Oxotetradecanoyl-[acp] + NADPH + H+ (R04566, EC 2.3.1.85, 1.1.1.-). Catalysed by fatty acid synthase, animal type: FASN; carbonyl reductase 4 / 3-oxoacyl-[acyl-carrier protein] reductase beta subunit: CBR4.
23) (3R)-3-Hydroxytetradecanoyl-[acyl-carrier protein] <=> trans-Tetradec-2-enoyl-[acp]. (3R)-3-Hydroxytetradecanoyl-[acyl-carrier protein] <=> trans-Tetradec-2-enoyl-[acp] + H2O (R04568, EC 2.3.1.85, 4.2.1.-). Catalysed by fatty acid synthase, animal type: FASN; 3-hydroxyacyl-thioester dehydratase, animal type: HTD2.
24) trans-Tetradec-2-enoyl-[acp] <=> Tetradecanoyl-[acp]. Tetradecanoyl-[acp] + NADP+ <=> trans-Tetradec-2-enoyl-[acp] + NADPH + H+ (R04967, EC 2.3.1.85, 1.3.1.-). Catalysed by fatty acid synthase, animal type: FASN; mitochondrial enoyl-[acyl-carrier protein] reductase / trans-2-enoyl-CoA reductase: MECR.
25) Tetradecanoyl-[acp] + Malonyl-[acyl-carrier protein] <=> 3-Oxohexadecanoyl-[acp]. Tetradecanoyl-[acp] + Malonyl-[acyl-carrier protein] <=> 3-Oxohexadecanoyl-[acp] + CO2 + Acyl-carrier protein (R04968, EC 2.3.1.179, 2.3.1.85). Catalysed by fatty acid synthase, animal type: FASN; 3-oxoacyl-[acyl-carrier-protein] synthase II: OXSM.
26) 3-Oxohexadecanoyl-[acp] <=> (3R)-3-Hydroxypalmitoyl-[acyl-carrier protein]. (3R)-3-Hydroxypalmitoyl-[acyl-carrier protein] + NADP+ <=> 3-Oxohexadecanoyl-[acp] + NADPH + H+ (R04543, EC 2.3.1.85, 1.1.1.-). Catalysed by fatty acid synthase, animal type: FASN; carbonyl reductase 4 / 3-oxoacyl-[acyl-carrier protein] reductase beta subunit: CBR4.
27) (3R)-3-Hydroxypalmitoyl-[acyl-carrier protein] <=> trans-Hexadec-2-enoyl-[acp]. (3R)-3-Hydroxypalmitoyl-[acyl-carrier protein] <=> trans-Hexadec-2-enoyl-[acp] + H2O (R04544, EC 2.3.1.85, 4.2.1.-). Catalysed by fatty acid synthase, animal type: FASN; 3-hydroxyacyl-thioester dehydratase, animal type: HTD2.
28) trans-Hexadec-2-enoyl-[acp] <=> Hexadecanoyl-[acp]. Hexadecanoyl-[acp] + NADP+ <=> trans-Hexadec-2-enoyl-[acp] + NADPH + H+ (R04970, EC 2.3.1.85, 1.3.1.-). Catalysed by fatty acid synthase, animal type: FASN; mitochondrial enoyl-[acyl-carrier protein] reductase / trans-2-enoyl-CoA reductase: MECR.

beta-Oxidation (module M00087, complete in this genome)
1) Palmitoyl-CoA <=> trans-Hexadec-2-enoyl-CoA. Palmitoyl-CoA + FAD <=> trans-Hexadec-2-enoyl-CoA + FADH2 (R01279, EC 1.3.3.6, 1.3.8.7, 1.3.8.8, 1.3.8.9). Catalysed by acyl-CoA oxidase: ACOX1 (129016969), ACOX3 (129035138); acyl-CoA dehydrogenase: ACADM (129040258); long-chain-acyl-CoA dehydrogenase: ACADL (129031856); very long chain acyl-CoA dehydrogenase: ACADVL (129017473).
2) trans-Hexadec-2-enoyl-CoA <=> (S)-3-Hydroxyhexadecanoyl-CoA. (S)-3-Hydroxyhexadecanoyl-CoA <=> trans-Hexadec-2-enoyl-CoA + H2O (R04738, EC 4.2.1.17). Catalysed by enoyl-CoA hydratase: ECHS1 (129006028); enoyl-CoA hydratase / 3-hydroxyacyl-CoA dehydrogenase / 3,2-trans-enoyl-CoA isomerase: EHHADH (129033789); enoyl-CoA hydratase / long-chain 3-hydroxyacyl-CoA dehydrogenase: HADHA (129026832).
3) (S)-3-Hydroxyhexadecanoyl-CoA <=> 3-Oxopalmitoyl-CoA. (S)-3-Hydroxyhexadecanoyl-CoA + NAD+ <=> 3-Oxopalmitoyl-CoA + NADH + H+ (R04737, EC 1.1.1.211, 1.1.1.35). Catalysed by 3-hydroxyacyl-CoA dehydrogenase: HADH (129035799); enoyl-CoA hydratase / 3-hydroxyacyl-CoA dehydrogenase / 3,2-trans-enoyl-CoA isomerase: EHHADH; enoyl-CoA hydratase / long-chain 3-hydroxyacyl-CoA dehydrogenase: HADHA.
4) 3-Oxopalmitoyl-CoA <=> Tetradecanoyl-CoA + Acetyl-CoA. Tetradecanoyl-CoA + Acetyl-CoA <=> CoA + 3-Oxopalmitoyl-CoA (R03991, EC 2.3.1.16). Catalysed by acetyl-CoA acyltransferase 2: ACAA2 (129018813); acetyl-CoA acyltransferase: HADHB (129026848); acetyl-CoA acyltransferase 1: ACAA1 (129032802).
5) Tetradecanoyl-CoA <=> trans-Tetradec-2-enoyl-CoA. Tetradecanoyl-CoA + FAD <=> trans-Tetradec-2-enoyl-CoA + FADH2 (R03990, EC 1.3.3.6, 1.3.8.7, 1.3.8.8, 1.3.8.9). Catalysed by acyl-CoA oxidase: ACOX1, ACOX3; acyl-CoA dehydrogenase: ACADM; long-chain-acyl-CoA dehydrogenase: ACADL; very long chain acyl-CoA dehydrogenase: ACADVL.
6) trans-Tetradec-2-enoyl-CoA <=> (S)-3-Hydroxytetradecanoyl-CoA. (S)-3-Hydroxytetradecanoyl-CoA <=> trans-Tetradec-2-enoyl-CoA + H2O (R04740, EC 4.2.1.17). Catalysed by enoyl-CoA hydratase: ECHS1; enoyl-CoA hydratase / 3-hydroxyacyl-CoA dehydrogenase / 3,2-trans-enoyl-CoA isomerase: EHHADH; enoyl-CoA hydratase / long-chain 3-hydroxyacyl-CoA dehydrogenase: HADHA.
7) (S)-3-Hydroxytetradecanoyl-CoA <=> 3-Oxotetradecanoyl-CoA. (S)-3-Hydroxytetradecanoyl-CoA + NAD+ <=> 3-Oxotetradecanoyl-CoA + NADH (R04739, EC 1.1.1.211, 1.1.1.35). Catalysed by 3-hydroxyacyl-CoA dehydrogenase: HADH; enoyl-CoA hydratase / 3-hydroxyacyl-CoA dehydrogenase / 3,2-trans-enoyl-CoA isomerase: EHHADH; enoyl-CoA hydratase / long-chain 3-hydroxyacyl-CoA dehydrogenase: HADHA.
8) 3-Oxotetradecanoyl-CoA <=> Lauroyl-CoA + Acetyl-CoA. Lauroyl-CoA + Acetyl-CoA <=> CoA + 3-Oxotetradecanoyl-CoA (R03858, EC 2.3.1.16). Catalysed by acetyl-CoA acyltransferase 2: ACAA2; acetyl-CoA acyltransferase: HADHB; acetyl-CoA acyltransferase 1: ACAA1.
9) Lauroyl-CoA <=> 2-trans-Dodecenoyl-CoA. Lauroyl-CoA + FAD <=> 2-trans-Dodecenoyl-CoA + FADH2 (R03857, EC 1.3.3.6, 1.3.8.7, 1.3.8.8). Catalysed by acyl-CoA oxidase: ACOX1, ACOX3; acyl-CoA dehydrogenase: ACADM; long-chain-acyl-CoA dehydrogenase: ACADL.
10) 2-trans-Dodecenoyl-CoA <=> (S)-3-Hydroxydodecanoyl-CoA. (S)-3-Hydroxydodecanoyl-CoA <=> 2-trans-Dodecenoyl-CoA + H2O (R04170, EC 4.2.1.17). Catalysed by enoyl-CoA hydratase: ECHS1; enoyl-CoA hydratase / 3-hydroxyacyl-CoA dehydrogenase / 3,2-trans-enoyl-CoA isomerase: EHHADH; enoyl-CoA hydratase / long-chain 3-hydroxyacyl-CoA dehydrogenase: HADHA.
11) (S)-3-Hydroxydodecanoyl-CoA <=> 3-Oxododecanoyl-CoA. (S)-3-Hydroxydodecanoyl-CoA + NAD+ <=> 3-Oxododecanoyl-CoA + NADH + H+ (R04741, EC 1.1.1.211, 1.1.1.35). Catalysed by 3-hydroxyacyl-CoA dehydrogenase: HADH; enoyl-CoA hydratase / 3-hydroxyacyl-CoA dehydrogenase / 3,2-trans-enoyl-CoA isomerase: EHHADH; enoyl-CoA hydratase / long-chain 3-hydroxyacyl-CoA dehydrogenase: HADHA.
12) 3-Oxododecanoyl-CoA <=> Decanoyl-CoA + Acetyl-CoA. Decanoyl-CoA + Acetyl-CoA <=> CoA + 3-Oxododecanoyl-CoA (R04742, EC 2.3.1.16). Catalysed by acetyl-CoA acyltransferase 2: ACAA2; acetyl-CoA acyltransferase: HADHB; acetyl-CoA acyltransferase 1: ACAA1.
13) Decanoyl-CoA <=> trans-Dec-2-enoyl-CoA. Decanoyl-CoA + FAD <=> trans-Dec-2-enoyl-CoA + FADH2 (R04754, EC 1.3.3.6, 1.3.8.7, 1.3.8.8). Catalysed by acyl-CoA oxidase: ACOX1, ACOX3; acyl-CoA dehydrogenase: ACADM; long-chain-acyl-CoA dehydrogenase: ACADL.
14) trans-Dec-2-enoyl-CoA <=> (S)-Hydroxydecanoyl-CoA. (S)-Hydroxydecanoyl-CoA <=> trans-Dec-2-enoyl-CoA + H2O (R04744, EC 4.2.1.17). Catalysed by enoyl-CoA hydratase: ECHS1; enoyl-CoA hydratase / 3-hydroxyacyl-CoA dehydrogenase / 3,2-trans-enoyl-CoA isomerase: EHHADH; enoyl-CoA hydratase / long-chain 3-hydroxyacyl-CoA dehydrogenase: HADHA.
15) (S)-Hydroxydecanoyl-CoA <=> 3-Oxodecanoyl-CoA. (S)-Hydroxydecanoyl-CoA + NAD+ <=> 3-Oxodecanoyl-CoA + NADH + H+ (R04743, EC 1.1.1.211, 1.1.1.35). Catalysed by 3-hydroxyacyl-CoA dehydrogenase: HADH; enoyl-CoA hydratase / 3-hydroxyacyl-CoA dehydrogenase / 3,2-trans-enoyl-CoA isomerase: EHHADH; enoyl-CoA hydratase / long-chain 3-hydroxyacyl-CoA dehydrogenase: HADHA.
16) 3-Oxodecanoyl-CoA <=> Octanoyl-CoA + Acetyl-CoA. Octanoyl-CoA + Acetyl-CoA <=> CoA + 3-Oxodecanoyl-CoA (R03778, EC 2.3.1.16). Catalysed by acetyl-CoA acyltransferase 2: ACAA2; acetyl-CoA acyltransferase: HADHB; acetyl-CoA acyltransferase 1: ACAA1.
17) Octanoyl-CoA <=> trans-Oct-2-enoyl-CoA. Octanoyl-CoA + FAD <=> trans-Oct-2-enoyl-CoA + FADH2 (R03777, EC 1.3.3.6, 1.3.8.7, 1.3.8.8). Catalysed by acyl-CoA oxidase: ACOX1, ACOX3; acyl-CoA dehydrogenase: ACADM; long-chain-acyl-CoA dehydrogenase: ACADL.
18) trans-Oct-2-enoyl-CoA <=> (S)-3-Hydroxyoctanoyl-CoA. (S)-3-Hydroxyoctanoyl-CoA <=> trans-Oct-2-enoyl-CoA + H2O (R04746, EC 4.2.1.17). Catalysed by enoyl-CoA hydratase: ECHS1; enoyl-CoA hydratase / 3-hydroxyacyl-CoA dehydrogenase / 3,2-trans-enoyl-CoA isomerase: EHHADH; enoyl-CoA hydratase / long-chain 3-hydroxyacyl-CoA dehydrogenase: HADHA.
19) (S)-3-Hydroxyoctanoyl-CoA <=> 3-Oxooctanoyl-CoA. (S)-3-Hydroxyoctanoyl-CoA + NAD+ <=> 3-Oxooctanoyl-CoA + NADH + H+ (R04745, EC 1.1.1.211, 1.1.1.35). Catalysed by 3-hydroxyacyl-CoA dehydrogenase: HADH; enoyl-CoA hydratase / 3-hydroxyacyl-CoA dehydrogenase / 3,2-trans-enoyl-CoA isomerase: EHHADH; enoyl-CoA hydratase / long-chain 3-hydroxyacyl-CoA dehydrogenase: HADHA.
20) 3-Oxooctanoyl-CoA <=> Hexanoyl-CoA + Acetyl-CoA. Hexanoyl-CoA + Acetyl-CoA <=> CoA + 3-Oxooctanoyl-CoA (R04747, EC 2.3.1.16). Catalysed by acetyl-CoA acyltransferase 2: ACAA2; acetyl-CoA acyltransferase: HADHB; acetyl-CoA acyltransferase 1: ACAA1.
21) Hexanoyl-CoA <=> trans-Hex-2-enoyl-CoA. Hexanoyl-CoA + FAD <=> trans-Hex-2-enoyl-CoA + FADH2 (R04751, EC 1.3.3.6, 1.3.8.1, 1.3.8.5, 1.3.8.7, 1.3.8.8). Catalysed by acyl-CoA oxidase: ACOX1, ACOX3; butyryl-CoA dehydrogenase: ACADS (129009474); acyl-CoA dehydrogenase: ACADM; long-chain-acyl-CoA dehydrogenase: ACADL; short-chain 2-methylacyl-CoA dehydrogenase: ACADSB (129044909).
22) trans-Hex-2-enoyl-CoA <=> (S)-Hydroxyhexanoyl-CoA. (S)-Hydroxyhexanoyl-CoA <=> trans-Hex-2-enoyl-CoA + H2O (R04749, EC 4.2.1.17). Catalysed by enoyl-CoA hydratase: ECHS1; enoyl-CoA hydratase / 3-hydroxyacyl-CoA dehydrogenase / 3,2-trans-enoyl-CoA isomerase: EHHADH; enoyl-CoA hydratase / long-chain 3-hydroxyacyl-CoA dehydrogenase: HADHA.
23) (S)-Hydroxyhexanoyl-CoA <=> 3-Oxohexanoyl-CoA. (S)-Hydroxyhexanoyl-CoA + NAD+ <=> 3-Oxohexanoyl-CoA + NADH + H+ (R04748, EC 1.1.1.211, 1.1.1.35). Catalysed by 3-hydroxyacyl-CoA dehydrogenase: HADH; enoyl-CoA hydratase / 3-hydroxyacyl-CoA dehydrogenase / 3,2-trans-enoyl-CoA isomerase: EHHADH; enoyl-CoA hydratase / long-chain 3-hydroxyacyl-CoA dehydrogenase: HADHA.
24) 3-Oxohexanoyl-CoA <=> Butanoyl-CoA + Acetyl-CoA. Acetyl-CoA + Butanoyl-CoA <=> CoA + 3-Oxohexanoyl-CoA (R01177, EC 2.3.1.16, 2.3.1.9). Catalysed by acetyl-CoA C-acetyltransferase: ACAT1 (129008965), ACAT2 (129038835); acetyl-CoA acyltransferase 2: ACAA2; acetyl-CoA acyltransferase: HADHB; acetyl-CoA acyltransferase 1: ACAA1.
25) Butanoyl-CoA <=> Crotonoyl-CoA. Butanoyl-CoA + FAD <=> FADH2 + Crotonoyl-CoA (R01175, EC 1.3.3.6, 1.3.8.1, 1.3.8.7). Catalysed by acyl-CoA oxidase: ACOX1, ACOX3; butyryl-CoA dehydrogenase: ACADS; acyl-CoA dehydrogenase: ACADM; short-chain 2-methylacyl-CoA dehydrogenase: ACADSB.
26) Crotonoyl-CoA <=> (S)-3-Hydroxybutanoyl-CoA. (S)-3-Hydroxybutanoyl-CoA <=> Crotonoyl-CoA + H2O (R03026, EC 4.2.1.17). Catalysed by enoyl-CoA hydratase: ECHS1; enoyl-CoA hydratase / 3-hydroxyacyl-CoA dehydrogenase / 3,2-trans-enoyl-CoA isomerase: EHHADH; enoyl-CoA hydratase / long-chain 3-hydroxyacyl-CoA dehydrogenase: HADHA.
27) (S)-3-Hydroxybutanoyl-CoA <=> Acetoacetyl-CoA. (S)-3-Hydroxybutanoyl-CoA + NAD+ <=> Acetoacetyl-CoA + NADH + H+ (R01975, EC 1.1.1.35). Catalysed by 3-hydroxyacyl-CoA dehydrogenase: HADH; enoyl-CoA hydratase / 3-hydroxyacyl-CoA dehydrogenase / 3,2-trans-enoyl-CoA isomerase: EHHADH.
28) Acetoacetyl-CoA <=> Acetyl-CoA. 2 Acetyl-CoA <=> CoA + Acetoacetyl-CoA (R00238, EC 2.3.1.16, 2.3.1.9). Catalysed by acetyl-CoA C-acetyltransferase: ACAT1, ACAT2; acetyl-CoA acyltransferase 2: ACAA2; acetyl-CoA acyltransferase: HADHB; acetyl-CoA acyltransferase 1: ACAA1.

Fatty acid elongation in mitochondria (module M00085, complete in this genome)
1) Acyl-CoA + Acetyl-CoA => 3-Oxoacyl-CoA. Acyl-CoA + Acetyl-CoA <=> CoA + 3-Oxoacyl-CoA (R00391, EC 2.3.1.16). Catalysed by acetyl-CoA acyltransferase 2: ACAA2; acetyl-CoA acyltransferase: HADHB.
2) 3-Oxoacyl-CoA => (3S)-3-Hydroxyacyl-CoA. (3S)-3-Hydroxyacyl-CoA + NAD+ <=> 3-Oxoacyl-CoA + NADH + H+ (R01778, EC 1.1.1.211, 1.1.1.35). Catalysed by 3-hydroxyacyl-CoA dehydrogenase: HADH; enoyl-CoA hydratase / long-chain 3-hydroxyacyl-CoA dehydrogenase: HADHA.
3) (3S)-3-Hydroxyacyl-CoA => trans-2,3-Dehydroacyl-CoA. (3S)-3-Hydroxyacyl-CoA <=> trans-2,3-Dehydroacyl-CoA + H2O (R02685, EC 4.2.1.17). Catalysed by enoyl-CoA hydratase: ECHS1; enoyl-CoA hydratase / long-chain 3-hydroxyacyl-CoA dehydrogenase: HADHA.
4) trans-2,3-Dehydroacyl-CoA => Acyl-CoA. Acyl-CoA + NADP+ <=> trans-2,3-Dehydroacyl-CoA + NADPH + H+ (R07162, EC 1.3.1.38). Catalysed by mitochondrial enoyl-[acyl-carrier protein] reductase / trans-2-enoyl-CoA reductase: MECR.
5) From the substrate of step 1: Butanoyl-CoA + Acetyl-CoA <=> 3-Oxohexanoyl-CoA. Reaction R01177 (ACAT1, ACAT2, ACAA2, HADHB, ACAA1), as in step 24 of module M00087.
6) 3-Oxohexanoyl-CoA <=> (S)-Hydroxyhexanoyl-CoA. Reaction R04748 (HADH, EHHADH, HADHA), as in step 23 of module M00087.
7) (S)-Hydroxyhexanoyl-CoA <=> trans-Hex-2-enoyl-CoA. Reaction R04749 (ECHS1, EHHADH, HADHA), as in step 22 of module M00087.
8) trans-Hex-2-enoyl-CoA <=> Hexanoyl-CoA. trans-Hex-2-enoyl-CoA + NADPH + H+ <=> Hexanoyl-CoA + NADP+ (R06985, EC 1.3.1.38). Catalysed by mitochondrial enoyl-[acyl-carrier protein] reductase / trans-2-enoyl-CoA reductase: MECR.
9) Hexanoyl-CoA + Acetyl-CoA <=> 3-Oxooctanoyl-CoA. Reaction R04747 (ACAA2, HADHB, ACAA1), as in step 20 of module M00087.
10) 3-Oxooctanoyl-CoA <=> (S)-3-Hydroxyoctanoyl-CoA. Reaction R04745 (HADH, EHHADH, HADHA), as in step 19 of module M00087.
11) (S)-3-Hydroxyoctanoyl-CoA <=> trans-Oct-2-enoyl-CoA. Reaction R04746 (ECHS1, EHHADH, HADHA), as in step 18 of module M00087.
12) trans-Oct-2-enoyl-CoA <=> Octanoyl-CoA. Octanoyl-CoA + NADP+ <=> trans-Oct-2-enoyl-CoA + NADPH + H+ (R03776, EC 1.3.1.38). Catalysed by mitochondrial enoyl-[acyl-carrier protein] reductase / trans-2-enoyl-CoA reductase: MECR.
13) Octanoyl-CoA + Acetyl-CoA <=> 3-Oxodecanoyl-CoA. Reaction R03778 (ACAA2, HADHB, ACAA1), as in step 16 of module M00087.
